A KEGG organism pathway
Organism: Arthrobacter sp. MN05-02 (Prokaryotes > Bacteria > Actinomycetota > Arthrobacter)
Genes are placed on KEGG's reference pathway by orthology. The organism may not use every step.
Only part of this genome's gene assignments is listed here.

## Reaction sequence 1
(1) Tetrahydrofolate <=> 5,10-Methylenetetrahydrofolate. 5,10-Methylenetetrahydrofolate + Glycine + H2O <=> Tetrahydrofolate + L-Serine (R00945, EC 2.1.2.1). Catalysed by glycine hydroxymethyltransferase: glyA (MN0502_08930).
(2) 5,10-Methylenetetrahydrofolate <=> 5,10-Methenyltetrahydrofolate. 5,10-Methylenetetrahydrofolate + NADP+ <=> 5,10-Methenyltetrahydrofolate + NADPH (R01220, EC 1.5.1.5). Catalysed by methylenetetrahydrofolate dehydrogenase (NADP+) / methenyltetrahydrofolate cyclohydrolase: folD (MN0502_08940).
(3) 5,10-Methenyltetrahydrofolate <=> 10-Formyltetrahydrofolate. 5,10-Methenyltetrahydrofolate + H2O <=> 10-Formyltetrahydrofolate + H+ (R01655, EC 3.5.4.9). Catalysed by methylenetetrahydrofolate dehydrogenase (NADP+) / methenyltetrahydrofolate cyclohydrolase: folD.
(4) 10-Formyltetrahydrofolate <=> Tetrahydrofolate. Tetrahydrofolate + Formate + ATP <=> ADP + Orthophosphate + 10-Formyltetrahydrofolate (R00943, EC 6.3.4.3). Catalysed by formate--tetrahydrofolate ligase: fhs (MN0502_33490).

## Reaction sequence 2 (genes listed for only part of it)
(1) L-Methionine => S-Adenosyl-L-methionine. Orthophosphate + Diphosphate + S-Adenosyl-L-methionine <=> ATP + L-Methionine + H2O (R00177, EC 2.5.1.6). Catalysed by S-adenosylmethionine synthetase: metK (MN0502_18000).
(2) S-Adenosyl-L-methionine => S-Adenosyl-L-homocysteine. Reaction R04858.
(3) S-Adenosyl-L-homocysteine => L-Homocysteine. S-Adenosyl-L-homocysteine + H2O <=> Adenosine + L-Homocysteine (R00192, EC 3.13.2.1). Catalysed by adenosylhomocysteinase: ahcY (MN0502_09760).
(4) L-Serine + L-Homocysteine => L-Cystathionine. Reaction R01290.

## Further reactions
* Tetrahydrofolate <=> 5,10-Methylenetetrahydrofolate. [Protein]-S8-aminomethyldihydrolipoyllysine + Tetrahydrofolate <=> Dihydrolipoylprotein + 5,10-Methylenetetrahydrofolate + Ammonia (R04125, EC 2.1.2.10). Catalysed by glycine cleavage system T protein (aminomethyltransferase): gcvT (MN0502_33330).
* 5,10-Methylenetetrahydrofolate <=> Dihydrofolate. dUMP + 5,10-Methylenetetrahydrofolate <=> Dihydrofolate + dTMP (R02101, EC 2.1.1.45). Catalysed by thymidylate synthase: thyA (MN0502_25830).
* 5,10-Methenyltetrahydrofolate => Folinic acid. Folinic acid <=> 5,10-Methenyltetrahydrofolate + H2O (R02300, EC 2.1.2.10). Catalysed by glycine cleavage system T protein (aminomethyltransferase): gcvT.
* 5,10-Methenyltetrahydrofolate => Tetrahydrofolate. 5'-Phosphoribosylglycinamide + 5,10-Methenyltetrahydrofolate + H2O <=> 5'-Phosphoribosyl-N-formylglycinamide + Tetrahydrofolate (R04326, EC 2.1.2.2). Catalysed by phosphoribosylglycinamide formyltransferase 1: purN (MN0502_08780).
* 10-Formyltetrahydrofolate => Tetrahydrofolate. 10-Formyltetrahydrofolate + H2O <=> Formate + Tetrahydrofolate (R00944, EC 3.5.1.10). Catalysed by formyltetrahydrofolate deformylase: purU (MN0502_08910).
* 10-Formyltetrahydrofolate <=> Tetrahydrofolate. 10-Formyltetrahydrofolate + 5'-Phosphoribosylglycinamide <=> Tetrahydrofolate + 5'-Phosphoribosyl-N-formylglycinamide (R04325, EC 2.1.2.2). Catalysed by phosphoribosylglycinamide formyltransferase 1: purN.
* 10-Formyltetrahydrofolate <=> Tetrahydrofolate. 10-Formyltetrahydrofolate + 1-(5'-Phosphoribosyl)-5-amino-4-imidazolecarboxamide <=> Tetrahydrofolate + 1-(5'-Phosphoribosyl)-5-formamido-4-imidazolecarboxamide (R04560, EC 2.1.2.3). Catalysed by phosphoribosylaminoimidazolecarboxamide formyltransferase / IMP cyclohydrolase: purH (MN0502_08830).

## Other genes on the map
* gcvP (MN0502_33340): glycine cleavage system P protein (glycine dehydrogenase) [K00281; EC 1.4.4.2]
* pdhD (MN0502_13830): dihydrolipoyl dehydrogenase [K00382; EC 1.8.1.4]
* gcvH (MN0502_13140): glycine cleavage system H protein [K02437]

Name of this pathway: One carbon pool by folate - Arthrobacter sp. MN05-02
KEGG pathway artm00670
Class: Metabolism > Metabolism of cofactors and vitamins

## Modules complete in this genome
* C1-unit interconversion, prokaryotes (M00140)
* Glycine cleavage system (M00621)
